One subsystem of output_orthofinder_from_ec042 (PaulineGHG/aucomana), a genome-scale metabolic model of an organism or community that the file does not name: 3 reactions and 4 genes.

1. glucosamine-6-phosphate isomerase
   α-D-glucosamine 6-phosphate + H2O <=> β-D-fructofuranose 6-phosphate + ammonium  (cytosol)
   Genes: ECIAI1_0656

2. N-acetyl-D-glucosamine kinase
   N-Acetyl-D-glucosamine + ATP => N-acetyl-D-glucosamine 6-phosphate + H+ + ADP  (cytosol)
   Genes: ECIAI1_1156

3. N-acetylglucosamine-6-phosphate deacetylase
   N-acetyl-D-glucosamine 6-phosphate + H2O => D-glucosamine 6-phosphate + acetate  (cytosol)
   Genes: (ECIAI1_3285) or (ECIAI1_0655)

Genes: ECIAI1_0656, ECIAI1_1156, ECIAI1_3285, ECIAI1_0655

Subsystem: chitin derivatives degradation